Reactions with no subsystem in Escherichia coli KTE210
Subsystem of AGORA2 Escherichia coli KTE210, a genome-scale metabolic model of Escherichia coli KTE210, version 2.01. It holds 39 reactions and 18 genes.

1. ATP synthase (four protons for one ATP), periplasmatic (ATPS4pp)
   ADP [cytosol] + 4 proton [periplasm] + hydrogenphosphate [cytosol] → ATP [cytosol] + Water [cytosol] + 3 proton [cytosol]

2. cytochrome oxidase bd (ubiquinol-8: 2 protons), periplasmatic (CYTBDpp)
   2 proton [cytosol] + 0.5 O2 [cytosol] + Ubiquinol-8 [cytosol] → Water [cytosol] + 2 proton [periplasm] + Ubiquinone-8 [cytosol]

3. formate dehydrogenase (quinone-8: 2 protons), periplasmatic (FDH2pp)
   Formate [cytosol] + 3 proton [cytosol] + Ubiquinone-8 [cytosol] → Carbon dioxide [cytosol] + 2 proton [periplasm] + Ubiquinol-8 [cytosol]

4. FMNH2-dependent monooxygenase (FDMO), EC 1.14.14.5
   Reduced FMN + Isethionic acid + O2 → FMN + glycolaldehyde + Water + proton + Sulfite  (cytosol)
   Genes: A15U_RS15265 or WP_000055996.1

5. FMNH2-dependent monooxygenase (methanesulfonate) (FDMO2), EC 1.14.14.34, 1.14.14.5, 1.14.14.
   Reduced FMN + methanesulfonate + O2 → formaldehyde + FMN + Water + proton + Sulfite  (cytosol)
   Genes: WP_000055996.1 or A15U_RS15265

6. FMNH2-dependent monooxygenase (ethanesulfonate) (FDMO3)
   ethanesulfonate + Reduced FMN + O2 → Acetaldehyde + FMN + Water + proton + Sulfite  (cytosol)
   Genes: A15U_RS15265 or WP_000055996.1

7. FMNH2-dependent monooxygenase (butanesulfonate) (FDMO4), EC 1.14.14.5
   butanesulfonate + Reduced FMN + O2 → Butanal + FMN + Water + proton + Sulfite  (cytosol)
   Genes: WP_000055996.1 or A15U_RS15265

8. FMN-dependent monooxygenase (hexanesulfonate) (FDMO5)
   Reduced FMN + hexanesulfonate + O2 → FMN + Water + proton + hexanal + Sulfite  (cytosol)
   Genes: WP_000055996.1 or A15U_RS15265

9. FMNH2-dependent monooxygenase (sulfoacetate) (FDMO6)
   Reduced FMN + O2 + sulfoacetate → FMN + glyoxylate + Water + proton + Sulfite  (cytosol)
   Genes: WP_000055996.1 or A15U_RS15265

10. Fe2 NAD oxidoreductase (FE2DH)
   2 Fe2+ + proton + Nicotinamide adenine dinucleotide ⇌ 2 Fe3+ + Nicotinamide adenine dinucleotide - reduced  (cytosol)
   Genes: A15U_RS15890

11. bio1
   0.0030965 10-Formyltetrahydrofolate + 0.0030965 2-Demethylmenaquinone 8 + 0.0030965 5-Methyltetrahydrofolate + 0.0030965 acyl carrier protein + 0.025011 Peptidoglycan polymer (n subunits) + 0.0030965 Adenosylcobalamin + 0.42793 L-alanine + 0.0030965 S-Adenosyl-L-methionine + 0.2467 L-arginine + 0.20083 L-asparagine + 0.20083 L-aspartate + 40.1102 ATP + 0.0030965 calcium(2+) + 0.0030965 Chloride + 0.010648 cardiolipin (tetraoctadecanoyl, n-C18:0) + 0.010648 cardiolipin (14-methyl-hexadecanoyl, anteiso-C17) + 0.010648 cardiolipin (15-methyl-hexadecanoyl, iso-C17) + 0.0030965 Coenzyme A + 0.0030965 Co2+ + 0.025011 core oligosaccharide lipid A + 0.084104 CTP + 0.0030965 Cu2+ + 0.076147 L-cysteine + 0.0157 dATP + 0.016341 dCTP + 0.016341 dGTP + DNA replication + 0.02504 dTDP-L-rhamnose + 0.0157 dTTP + 0.0030965 Flavin adenine dinucleotide oxidized + 0.0030965 Fe2+ + 0.0030965 Fe3+ + 0.21909 L-glutamine + 0.21909 L-glutamate + 0.50987 Glycine + 0.0030965 Reduced glutathione + 0.13541 GTP + 35.5403 Water + 0.079264 L-histidine + 0.2418 L-isoleucine + 0.0030965 potassium + 0.02504 KDO(2)-lipid IV(A) with laurate + 0.37539 L-leucine + 0.28544 L-lysine + 0.1278 L-methionine + 0.0030965 magnesium + 0.0030965 Mn2+ + 0.0030965 Menaquinone 8 + 0.0030965 Nicotinamide adenine dinucleotide + 0.0030965 Nicotinamide adenine dinucleotide phosphate + 0.010648 phosphatidylethanolamine (dioctadecanoyl, n-C18:0) + 0.010648 Phosphatidylethanolamine (14-methyl-hexadecanoyl, anteiso-C17) + 0.010648 Phosphatidylethanolamine (15-methyl-hexadecanoyl, iso-C17) + 0.010648 Phosphatidylglycerol (dioctadecanoyl, n-C18:0) + 0.010648 Phosphatidylglycerol (14-methyl-hexadecanoyl, anteiso-C17) + 0.010648 Phosphatidylglycerol (15-methyl-hexadecanoyl, iso-C17) + 0.15452 L-phenylalanine + 0.0030965 Protoheme + 0.18435 L-proline + Protein biosynthesis + 0.0030965 Putrescine + 0.0030965 Pyridoxal 5-phosphate + 0.0030965 Ubiquinone-8 + 0.0030965 Riboflavin + RNA transcription + 0.17946 L-serine + 0.0030965 Siroheme + 0.0030965 sulfate + 0.0030965 Spermidine + 0.0030965 5,6,7,8-Tetrahydrofolate + 0.0030965 Thiamine diphosphate + 0.21107 L-threonine + 0.047202 L-tryptophan + 0.12068 L-tyrosine + 0.025011 Undecaprenyl diphosphate + 0.090832 UTP + 0.35223 L-valine + 0.0030965 Zinc → 0.025011 Peptidoglycan polymer (n-1 subunits) + 40 ADP + 0.0030965 apoprotein + Produced biomass + 0.0030965 Cobinamide + 0.0030965 5,6-Dimethylbenzimidazole + 40 proton + 39.9969 hydrogenphosphate + 0.4846 Diphosphate  (cytosol)

12. flavin reductase (NAD) (FLVRx), EC 1.5.1.36, 1.5.1.41
   proton + Nicotinamide adenine dinucleotide - reduced + Riboflavin → Nicotinamide adenine dinucleotide + Reduced riboflavin  (cytosol)
   Genes: A15U_RS17400

13. frdo (FRDO), EC 1.18.1.2
   Reduced ferredoxin + Nicotinamide adenine dinucleotide phosphate → Oxidized ferredoxin + proton + Nicotinamide adenine dinucleotide phosphate - reduced  (cytosol)
   Genes: WP_001542925.1 or WP_000796320.1 or A15U_RS00310

14. hydrogen:ferredoxin oxidoreductase (HYD4), EC 1.12.7.2
   Reduced ferredoxin → Oxidized ferredoxin + Hydrogen  (cytosol)

15. hydrogenase (ubiquinone-8: 2 protons), periplasmatic (HYD1pp)
   Hydrogen [cytosol] + 2 proton [cytosol] + Ubiquinone-8 [cytosol] → 2 proton [periplasm] + Ubiquinol-8 [cytosol]

16. Hydrogenase (menaquinone8: 2 protons), periplasmatic (HYD2pp)
   Hydrogen [cytosol] + 2 proton [cytosol] + Menaquinone 8 [cytosol] → 2 proton [periplasm] + Menaquinol 8 [cytosol]

17. Cytochrome oxidase, proton pump (Menaquinol), periplasmatic (CYOmqpp)
   4 proton [cytosol] + Menaquinol 8 [cytosol] + 0.5 O2 [cytosol] → Water [cytosol] + 4 proton [periplasm] + Menaquinone 8 [cytosol]

18. NADH dehydrogenase (menaquinone-8 & 0 protons) (NADH10), EC 1.6.5.3
   proton + Menaquinone 8 + Nicotinamide adenine dinucleotide - reduced → Menaquinol 8 + Nicotinamide adenine dinucleotide  (cytosol)
   Genes: WP_001299281.1 or A15U_RS14195

19. cytochrome oxidase bd (menaquinol-8: 2 protons), periplasmatic (CYTBD2pp)
   2 proton [cytosol] + Menaquinol 8 [cytosol] + 0.5 O2 [cytosol] → Water [cytosol] + 2 proton [periplasm] + Menaquinone 8 [cytosol]

20. Dimethyl sulfoxide reductase (Menaquinol 8) (DMSOR1), EC 1.8.5.3
   Dimethyl sulfoxide + Menaquinol 8 → Dimethyl sulfide + Water + Menaquinone 8  (cytosol)
   Genes: A15U_RS15470 and A15U_RS15465 and A15U_RS15475

21. Dimethyl sulfoxide reductase (Menaquinol), periplasmatic (DMSORmqpp)
   Dimethyl sulfoxide [periplasm] + Menaquinol 8 [cytosol] → Dimethyl sulfide [periplasm] + Water [periplasm] + Menaquinone 8 [cytosol]

22. Ammonia-forming cytochrome c nitrite reductase, periplasmic (Menaquinol), periplasmatic (NO2rPmqpp)
   2 proton [periplasm] + 3 Menaquinol 8 [cytosol] + Nitrite [periplasm] → 2 Water [periplasm] + 3 Menaquinone 8 [cytosol] + Ammonium [periplasm]

23. Nitrate reductase (Menaquinol-8), periplasmatic (NO3R2pp)
   2 proton [cytosol] + Menaquinol 8 [cytosol] + Nitrate [cytosol] → Water [cytosol] + 2 proton [periplasm] + Menaquinone 8 [cytosol] + Nitrite [cytosol]

24. Cytochrome c nitrite reductase (NTRIR5), EC 1.7.2.2
   6 Ferricytochrome c + 2 Water + Ammonium ⇌ 6 Ferrocytochrome C + 8 proton + Nitrite  (cytosol)
   Genes: A15U_RS21645

25. Respiratory nitrate reductase, periplasmic (Menaquinol), periplasmatic (NO3rPmqpp)
   Menaquinol 8 [cytosol] + Nitrate [periplasm] → Water [periplasm] + Menaquinone 8 [cytosol] + Nitrite [periplasm]

26. Ammonia-forming cytochrome c nitrite reductase, periplasmic (Ubiquinol), periplasmatic (NO2rPuqpp)
   2 proton [periplasm] + Nitrite [periplasm] + 3 Ubiquinol-8 [cytosol] → 2 Water [periplasm] + Ammonium [periplasm] + 3 Ubiquinone-8 [cytosol]

27. Trimethylamine N-oxide reductase (menaquinol 8) (TMAOR1), EC 1.6.6.9
   proton + Menaquinol 8 + Trimethylamine N-oxide → Water + Menaquinone 8 + trimethylamine  (cytosol)
   Genes: A15U_RS15475 and A15U_RS15470 and A15U_RS15465

28. Trimethylamine N-oxide reductase menaquinol 8 (extracellular) irreversible, periplasmatic (TMAOR1epp)
   proton [periplasm] + Menaquinol 8 [cytosol] + Trimethylamine N-oxide [periplasm] → Water [periplasm] + Menaquinone 8 [cytosol] + trimethylamine [periplasm]

29. Trimethylamine N-oxide reductase demethylmenaquinol 8 (extracellular), periplasmatic (TMAOR2epp)
   2-Demethylmenaquinol 8 [cytosol] + proton [periplasm] + Trimethylamine N-oxide [periplasm] ⇌ 2-Demethylmenaquinone 8 [cytosol] + Water [periplasm] + trimethylamine [periplasm]

30. Hydrogenase (Demethylmenaquinone-8: 2 protons) (HYD3), EC 1.12.99.6
   2-Demethylmenaquinone 8 + Hydrogen → 2-Demethylmenaquinol 8  (cytosol)
   Genes: (A15U_RS05240 or A15U_RS14800) and (A15U_RS05225 or A15U_RS14805)

31. Dimethyl sulfoxide reductase (Demethylmenaquinol 8) (DMSOR2), EC 1.8.5.3
   2-Demethylmenaquinol 8 + Dimethyl sulfoxide → 2-Demethylmenaquinone 8 + Dimethyl sulfide + Water  (cytosol)
   Genes: A15U_RS15470 and A15U_RS15465 and A15U_RS15475

32. NADH dehydrogenase (demethylmenaquinone-8 & 0 protons) (NADH9), EC 1.6.5.3
   2-Demethylmenaquinone 8 + proton + Nicotinamide adenine dinucleotide - reduced → 2-Demethylmenaquinol 8 + Nicotinamide adenine dinucleotide  (cytosol)
   Genes: WP_001299281.1 or A15U_RS14195

33. Dimethyl sulfoxide reductase (2-demethylmenaquinone), periplasmatic (DMSORdmqpp)
   2-Demethylmenaquinol 8 [cytosol] + Dimethyl sulfoxide [periplasm] → 2-Demethylmenaquinone 8 [cytosol] + Dimethyl sulfide [periplasm] + Water [periplasm]

34. Trimethylamine N-oxide reductase (demethylmenaquinol 8) (TMAOR2), EC 1.6.6.9
   2-Demethylmenaquinol 8 + proton + Trimethylamine N-oxide → 2-Demethylmenaquinone 8 + Water + trimethylamine  (cytosol)
   Genes: A15U_RS15475 and A15U_RS15465 and A15U_RS15470

35. NADH dehydrogenase (ubiquinone-8 ) (NADH5), EC 1.6.5.3
   proton + Nicotinamide adenine dinucleotide - reduced + Ubiquinone-8 → Nicotinamide adenine dinucleotide + Ubiquinol-8  (cytosol)
   Genes: A15U_RS14195 or WP_001299281.1

36. NADH dehydrogenase (ubiquinone-8 & 3.5 protons), periplasmatic (NADH6pp)
   4.5 proton [cytosol] + Nicotinamide adenine dinucleotide - reduced [cytosol] + Ubiquinone-8 [cytosol] → 3.5 proton [periplasm] + Nicotinamide adenine dinucleotide [cytosol] + Ubiquinol-8 [cytosol]

37. Nitrate reductase (Ubiquinol-8), periplasmatic (NO3R1pp)
   2 proton [cytosol] + Nitrate [cytosol] + Ubiquinol-8 [cytosol] → Water [cytosol] + 2 proton [periplasm] + Nitrite [cytosol] + Ubiquinone-8 [cytosol]

38. Respiratory nitrate reductase, periplasmic (Ubiquinol), periplasmatic (NO3rPuqpp)
   Nitrate [periplasm] + Ubiquinol-8 [cytosol] → Water [periplasm] + Nitrite [periplasm] + Ubiquinone-8 [cytosol]

39. sn-glycerol 3-phosphate:quinone oxidoreductase (SNG3PQOR)
   Glycerol 3-phosphate + Chinone ⇌ Dihydroxyacetone phosphate + Hydroquinone  (cytosol)
   Genes: WP_000448139.1